Nitrogen metabolism - Brucella suis bv. 2 PT09143
KEGG pathway bsup00910
Organism: Brucella suis bv. 2 PT09143 (Prokaryotes > Bacteria > Alphaproteobacteria > Brucella)
Projected from a reference pathway through KEGG orthologs, so not all of it need apply to this organism.
Class: Metabolism > Energy metabolism

Denitrification, nitrate => nitrogen (module M00529, complete in this genome)
1. Nitrate <=> Nitrite. Nitrite + Acceptor + H2O <=> Nitrate + Reduced acceptor (R00798, EC 1.7.99.-). Catalysed by nitrate reductase / nitrite oxidoreductase, alpha subunit: BSPT1_II0262; nitrate reductase / nitrite oxidoreductase, beta subunit: narH (BSPT1_II0261); nitrate reductase gamma subunit: BSPT1_II0259.
2. Nitrite => Nitric oxide. Nitric oxide + H2O + Ferricytochrome c <=> Nitrite + Ferrocytochrome c + H+ (R00783, EC 1.7.2.1). Catalysed by nitrite reductase (NO-forming): nirK (BSPT1_II0222). Alternatively: Nitric oxide + H2O + Oxidized azurin <=> Nitrite + Reduced azurin + H+ (R00785, EC 1.7.2.1). Catalysed by nitrite reductase (NO-forming): nirK.
3. Nitric oxide => Nitrous oxide. 2 Nitric oxide + 2 Ferrocytochrome c + 2 H+ <=> Nitrous oxide + 2 Ferricytochrome c + H2O (R00294, EC 1.7.2.5). Catalysed by nitric oxide reductase subunit C: BSPT1_II0211; nitric oxide reductase subunit B: BSPT1_II0212.
4. Nitrous oxide => Nitrogen. Nitrogen + 2 Ferricytochrome c + H2O <=> Nitrous oxide + 2 Ferrocytochrome c + 2 H+ (R02804, EC 1.7.2.4). Catalysed by nitrous-oxide reductase: BSPT1_II0239.

Further reactions
- Nitrate => Nitrite. Nitrate + Hydroquinone <=> Nitrite + Quinone + H2O (R09497, EC 1.7.5.1). Catalysed by nitrate reductase / nitrite oxidoreductase, alpha subunit: BSPT1_II0262; nitrate reductase / nitrite oxidoreductase, beta subunit: narH; nitrate reductase gamma subunit: BSPT1_II0259.
- Ammonia => L-Glutamine. ATP + L-Glutamate + Ammonia <=> ADP + Orthophosphate + L-Glutamine (R00253, EC 6.3.1.2). Catalysed by glutamine synthetase: glnA (BSPT1_I0711), BSPT1_II0671, BSPT1_II0704.
- L-Glutamate <=> Ammonia. L-Glutamate + NAD+ + H2O <=> 2-Oxoglutarate + Ammonia + NADH + H+ (R00243, EC 1.4.1.2). Catalysed by glutamate dehydrogenase: BSPT1_II1251.
- L-Glutamate <=> Ammonia. L-Glutamate + NADP+ + H2O <=> 2-Oxoglutarate + Ammonia + NADPH + H+ (R00248, EC 1.4.1.13, 1.4.1.4). Catalysed by glutamate dehydrogenase (NADP+): gdhA (BSPT1_I0225); glutamate synthase (NADPH) large chain: BSPT1_II0021; glutamate synthase (NADPH) small chain: BSPT1_II0022.
- L-Glutamine => L-Glutamate. 2 L-Glutamate + NADP+ <=> L-Glutamine + 2-Oxoglutarate + NADPH + H+ (R00114, EC 1.4.1.13). Catalysed by glutamate synthase (NADPH) large chain: BSPT1_II0021; glutamate synthase (NADPH) small chain: BSPT1_II0022.
- CO2 => HCO3-. HCO3- + H+ <=> CO2 + H2O (R10092, EC 4.2.1.1). Catalysed by carbonic anhydrase: BSPT1_II0727, BSPT1_II1260.
- 2-Nitropropane => Nitrite. Ethylnitronate + Oxygen + Reduced FMN <=> Acetaldehyde + Nitrite + FMN + H2O (R00025, EC 1.13.12.16). Catalysed by nitronate monooxygenase: BSPT1_II0772.

Other genes on the map
- narK (BSPT1_II0263): Nitrate/nitrite transporter [K02575]

Modules complete in this genome
- Denitrification, nitrate => nitrogen (M00529)
